Cardiolipin Biosynthesis CL(i-15:0/22:0/i-22:0/i-22:0) (SMP0339848)

Organism: Mus musculus
Category: Metabolite Pathway / Metabolic

Description
Cardiolipin (CL) is an important component of the inner mitochondrial membrane where it constitutes about 20% of the total lipid composition. It is essential for the optimal function of numerous enzymes that are involved in mitochondrial energy metabolism (Wikipedia). Cardiolipin biosynthesis occurs mainly in the mitochondria, but there also exists an alternative synthesis route for CDP-diacylglycerol that takes place in the endoplasmic reticulum. This second route may supplement this pathway. All membrane-localized enzymes are coloured dark green in the image. First, dihydroxyacetone phosphate (or glycerone phosphate) from glycolysis is used by the cytosolic enzyme glycerol-3-phosphate dehydrogenase [NAD(+)] to synthesize sn-glycerol 3-phosphate. Second, the mitochondrial outer membrane enzyme glycerol-3-phosphate acyltransferase esterifies an acyl-group to the sn-1 position of sn-glycerol 3-phosphate to form 1-acyl-sn-glycerol 3-phosphate (lysophosphatidic acid or LPA). Third, the enzyme 1-acyl-sn-glycerol-3-phosphate acyltransferase converts LPA into phosphatidic acid (PA or 1,2-diacyl-sn-glycerol 3-phosphate) by esterifying an acyl-group to the sn-2 position of the glycerol backbone. PA is then transferred to the inner mitochondrial membrane to continue cardiolipin synthesis. Fourth, magnesium-dependent phosphatidate cytidylyltransferase catalyzes the conversion of PA into CDP-diacylglycerol. Fifth, CDP-diacylglycerol--glycerol-3-phosphate 3-phosphatidyltransferase synthesizes phosphatidylglycerophosphate (PGP). Sixth, phosphatidylglycerophosphatase and protein-tyrosine phosphatase dephosphorylates PGP to form phosphatidylglycerol (PG). Last, cardiolipin synthase catalyzes the synthesis of cardiolipin by transferring a phosphatidyl group from a second CDP-diacylglycerol to PG. It requires a divalent metal cation cofactor.

References
PMID 3027100, PMID 3755721, PMID 3015943, PMID 1721057, PMID 16682971, PMID 16141072